One subsystem of Path2Models BMID000000140503, a genome-scale metabolic model of Novosphingobium aromaticivorans (strain DSM 12444): 1 reaction and 3 genes.
The model assigns no subsystems; reactions are grouped by the KEGG pathway of their KEGG reaction, so a group may be only a fragment of its pathway. Arrows are two-way because the pipeline did not curate directions.

- 2 H2O + gamma-linolenate + an oxidized electron acceptor ⇌ AH2 + linoleate + dioxygen in the intracellular. Linoleoyl-CoA,hydrogen-donor:oxygen oxidoreductase (EC 1.14.19.-, 1.14.19.3), encoded by MetaCyc_GHBU_3856_MONOMER or MetaCyc_GHBU_3901_MONOMER or MetaCyc_GHBU_499_MONOMER.

Subsystem: Linoleic acid metabolism